ecModel_batch (SysBioChalmers/EnzymeConstrained_humanModels): Pool reactions
Organism: Homo sapiens
30 reactions and 14 genes.

- 0.0001 (10Z)-heptadecenoyl-CoA + 0.0001 (11Z)-docosenoyl-CoA + 0.0001 (11Z)-eicosenoyl-CoA + 0.0001 (11Z,14Z)-eicosadienoyl-CoA + 0.0001 (11Z,14Z,17Z)-eicosatrienoyl-CoA + 0.0001 (13Z)-docosenoyl-CoA + 0.0001 (13Z)-eicosenoyl-CoA + 0.0001 (13Z)-octadecenoyl-CoA + 0.0001 (13Z,16Z)-docosadienoyl-CoA + 0.0001 (15Z)-tetracosenoyl-CoA + 0.0008 (4Z,7Z,10Z,13Z,16Z)-docosapentaenoyl-CoA + 0.0268 (4Z,7Z,10Z,13Z,16Z,19Z)-docosahexaenoyl-CoA + 0.0001 (5Z,8Z,11Z)-eicosatrienoyl-CoA + 0.0068 (5Z,8Z,11Z,14Z,17Z)-eicosapentaenoyl-CoA + 0.0001 (6Z,9Z)-octadecadienoyl-CoA + 0.0024 (6Z,9Z,12Z,15Z)-octadecatetraenoyl-CoA + 0.0001 (6Z,9Z,12Z,15Z,18Z)-tetracosapentaenoyl-CoA + 0.0001 (6Z,9Z,12Z,15Z,18Z,21Z)-tetracosahexaenoyl-CoA + 0.0001 (7Z)-octadecenoyl-CoA + 0.0001 (7Z)-tetradecenoyl-CoA + 0.0008 (7Z,10Z,13Z,16Z)-docosatetraenoyl-CoA + 0.0053 (7Z,10Z,13Z,16Z,19Z)-docosapentaenoyl-CoA + 0.0001 (8Z,11Z)-eicosadienoyl-CoA + 0.0001 (8Z,11Z,14Z,17Z)-eicosatetraenoyl-CoA + 0.0001 (9E)-octadecenoyl-CoA + 0.0001 (9E)-tetradecenoyl-CoA + 0.0001 (9Z,12Z,15Z,18Z)-tetracosatetraenoyl-CoA + 0.0001 (9Z,12Z,15Z,18Z,21Z)-tetracosapentaenoyl-CoA + 0.0001 10,13,16,19-docosatetraenoyl-CoA + 0.0001 10,13,16-docosatrienoyl-CoA + 0.0001 12,15,18,21-tetracosatetraenoyl-CoA + 0.0001 13,16,19-docosatrienoyl-CoA + 0.0001 5-tetradecenoyl-CoA + 0.0288 7-hexadecenoyl-CoA + 0.0001 9-eicosenoyl-CoA + 0.0001 9-heptadecenoyl-CoA + 0.0544 arachidonyl-CoA + 0.0241 cis-vaccenoyl-CoA + 0.0091 dihomo-gamma-linolenoyl-CoA + 0.0001 docosanoyl-CoA + 0.0001 eicosanoyl-CoA + 0.0048 gamma-linolenoyl-CoA + 0.0001 heneicosanoyl-CoA + 0.0001 heptadecanoyl-CoA + 0.0001 hexacosanoyl-CoA + 0.0001 hexacosenoyl-CoA + 0.0001 lauroyl-CoA + 0.0031 linolenoyl-CoA + 0.16 linoleoyl-CoA + 0.0174 myristoyl-CoA + 0.0001 nonadecanoyl-CoA + 0.2632 oleoyl-CoA + 0.0001 palmitoleoyl-CoA + 0.27 palmitoyl-CoA + 0.0001 pentadecanoyl-CoA + 0.118 stearoyl-CoA + 0.0001 tetracosanoyl-CoA + 0.0001 tricosanoyl-CoA + 0.0001 tridecanoyl-CoA → acyl-CoA-CL pool in the cytosol. HMR_0545, no gene assigned.
- 0.0001 (10Z)-heptadecenoyl-CoA + 0.0001 (11Z)-docosenoyl-CoA + 0.0001 (11Z)-eicosenoyl-CoA + 0.0001 (11Z,14Z)-eicosadienoyl-CoA + 0.0001 (11Z,14Z,17Z)-eicosatrienoyl-CoA + 0.0001 (13Z)-docosenoyl-CoA + 0.0001 (13Z)-eicosenoyl-CoA + 0.0001 (13Z)-octadecenoyl-CoA + 0.0001 (13Z,16Z)-docosadienoyl-CoA + 0.0001 (15Z)-tetracosenoyl-CoA + 0.0016 (4Z,7Z,10Z,13Z,16Z)-docosapentaenoyl-CoA + 0.0081 (4Z,7Z,10Z,13Z,16Z,19Z)-docosahexaenoyl-CoA + 0.0001 (5Z,8Z,11Z)-eicosatrienoyl-CoA + 0.0003 (5Z,8Z,11Z,14Z,17Z)-eicosapentaenoyl-CoA + 0.0001 (6Z,9Z)-octadecadienoyl-CoA + 0.0025 (6Z,9Z,12Z,15Z)-octadecatetraenoyl-CoA + 0.0001 (6Z,9Z,12Z,15Z,18Z)-tetracosapentaenoyl-CoA + 0.0001 (6Z,9Z,12Z,15Z,18Z,21Z)-tetracosahexaenoyl-CoA + 0.0001 (7Z)-octadecenoyl-CoA + 0.0001 (7Z)-tetradecenoyl-CoA + 0.0032 (7Z,10Z,13Z,16Z)-docosatetraenoyl-CoA + 0.0018 (7Z,10Z,13Z,16Z,19Z)-docosapentaenoyl-CoA + 0.0001 (8Z,11Z)-eicosadienoyl-CoA + 0.0001 (8Z,11Z,14Z,17Z)-eicosatetraenoyl-CoA + 0.0001 (9E)-octadecenoyl-CoA + 0.0001 (9E)-tetradecenoyl-CoA + 0.0001 (9Z,12Z,15Z,18Z)-tetracosatetraenoyl-CoA + 0.0001 (9Z,12Z,15Z,18Z,21Z)-tetracosapentaenoyl-CoA + 0.0001 10,13,16,19-docosatetraenoyl-CoA + 0.0001 10,13,16-docosatrienoyl-CoA + 0.0001 12,15,18,21-tetracosatetraenoyl-CoA + 0.0001 13,16,19-docosatrienoyl-CoA + 0.0001 5-tetradecenoyl-CoA + 0.0229 7-hexadecenoyl-CoA + 0.0001 9-eicosenoyl-CoA + 0.0001 9-heptadecenoyl-CoA + 0.0521 arachidonyl-CoA + 0.0217 cis-vaccenoyl-CoA + 0.0023 dihomo-gamma-linolenoyl-CoA + 0.0001 docosanoyl-CoA + 0.0001 eicosanoyl-CoA + 0.003 gamma-linolenoyl-CoA + 0.0001 heneicosanoyl-CoA + 0.0001 heptadecanoyl-CoA + 0.0001 hexacosanoyl-CoA + 0.0001 hexacosenoyl-CoA + 0.0001 lauroyl-CoA + 0.0119 linolenoyl-CoA + 0.281 linoleoyl-CoA + 0.0024 myristoyl-CoA + 0.0001 nonadecanoyl-CoA + 0.4226 oleoyl-CoA + 0.0001 palmitoleoyl-CoA + 0.12 palmitoyl-CoA + 0.0001 pentadecanoyl-CoA + 0.0384 stearoyl-CoA + 0.0001 tetracosanoyl-CoA + 0.0001 tricosanoyl-CoA + 0.0001 tridecanoyl-CoA → acyl-CoA-LD-TG2 pool in the cytosol. HMR_0546, no gene assigned.
- 0.0001 (10Z)-heptadecenoyl-CoA + 0.0001 (11Z)-docosenoyl-CoA + 0.0001 (11Z)-eicosenoyl-CoA + 0.0001 (11Z,14Z)-eicosadienoyl-CoA + 0.0001 (11Z,14Z,17Z)-eicosatrienoyl-CoA + 0.0001 (13Z)-docosenoyl-CoA + 0.0001 (13Z)-eicosenoyl-CoA + 0.0001 (13Z)-octadecenoyl-CoA + 0.0001 (13Z,16Z)-docosadienoyl-CoA + 0.0001 (15Z)-tetracosenoyl-CoA + 0.0011 (4Z,7Z,10Z,13Z,16Z)-docosapentaenoyl-CoA + 0.0221 (4Z,7Z,10Z,13Z,16Z,19Z)-docosahexaenoyl-CoA + 0.0001 (5Z,8Z,11Z)-eicosatrienoyl-CoA + 0.0035 (5Z,8Z,11Z,14Z,17Z)-eicosapentaenoyl-CoA + 0.0001 (6Z,9Z)-octadecadienoyl-CoA + 0.0026 (6Z,9Z,12Z,15Z)-octadecatetraenoyl-CoA + 0.0001 (6Z,9Z,12Z,15Z,18Z)-tetracosapentaenoyl-CoA + 0.0001 (6Z,9Z,12Z,15Z,18Z,21Z)-tetracosahexaenoyl-CoA + 0.0001 (7Z)-octadecenoyl-CoA + 0.0001 (7Z)-tetradecenoyl-CoA + 0.0022 (7Z,10Z,13Z,16Z)-docosatetraenoyl-CoA + 0.0038 (7Z,10Z,13Z,16Z,19Z)-docosapentaenoyl-CoA + 0.0001 (8Z,11Z)-eicosadienoyl-CoA + 0.0001 (8Z,11Z,14Z,17Z)-eicosatetraenoyl-CoA + 0.0001 (9E)-octadecenoyl-CoA + 0.0001 (9E)-tetradecenoyl-CoA + 0.0001 (9Z,12Z,15Z,18Z)-tetracosatetraenoyl-CoA + 0.0001 (9Z,12Z,15Z,18Z,21Z)-tetracosapentaenoyl-CoA + 0.0001 10,13,16,19-docosatetraenoyl-CoA + 0.0001 10,13,16-docosatrienoyl-CoA + 0.0001 12,15,18,21-tetracosatetraenoyl-CoA + 0.0001 13,16,19-docosatrienoyl-CoA + 0.0001 5-tetradecenoyl-CoA + 0.014 7-hexadecenoyl-CoA + 0.0001 9-eicosenoyl-CoA + 0.0001 9-heptadecenoyl-CoA + 0.0264 arachidonyl-CoA + 0.0194 cis-vaccenoyl-CoA + 0.0141 dihomo-gamma-linolenoyl-CoA + 0.0001 docosanoyl-CoA + 0.0001 eicosanoyl-CoA + 0.0081 gamma-linolenoyl-CoA + 0.0001 heneicosanoyl-CoA + 0.0001 heptadecanoyl-CoA + 0.0001 hexacosanoyl-CoA + 0.0001 hexacosenoyl-CoA + 0.0001 lauroyl-CoA + 0.0023 linolenoyl-CoA + 0.278 linoleoyl-CoA + 0.003 myristoyl-CoA + 0.0001 nonadecanoyl-CoA + 0.4519 oleoyl-CoA + 0.0001 palmitoleoyl-CoA + 0.0849 palmitoyl-CoA + 0.0001 pentadecanoyl-CoA + 0.0584 stearoyl-CoA + 0.0001 tetracosanoyl-CoA + 0.0001 tricosanoyl-CoA + 0.0001 tridecanoyl-CoA → acyl-CoA-LD-TG3 pool in the cytosol. HMR_0547, no gene assigned.
- 0.0005 (10Z)-heptadecenoyl-CoA + 0.0005 (11Z)-docosenoyl-CoA + 0.0005 (11Z)-eicosenoyl-CoA + 0.0005 (11Z,14Z)-eicosadienoyl-CoA + 0.0005 (11Z,14Z,17Z)-eicosatrienoyl-CoA + 0.0005 (13Z)-docosenoyl-CoA + 0.0005 (13Z)-eicosenoyl-CoA + 0.0005 (13Z)-octadecenoyl-CoA + 0.0005 (13Z,16Z)-docosadienoyl-CoA + 0.0005 (15Z)-tetracosenoyl-CoA + 0.0039 (4Z,7Z,10Z,13Z,16Z)-docosapentaenoyl-CoA + 0.0252 (4Z,7Z,10Z,13Z,16Z,19Z)-docosahexaenoyl-CoA + 0.0005 (5Z,8Z,11Z)-eicosatrienoyl-CoA + 0.0109 (5Z,8Z,11Z,14Z,17Z)-eicosapentaenoyl-CoA + 0.0005 (6Z,9Z)-octadecadienoyl-CoA + 0.0026 (6Z,9Z,12Z,15Z)-octadecatetraenoyl-CoA + 0.0005 (6Z,9Z,12Z,15Z,18Z)-tetracosapentaenoyl-CoA + 0.0005 (6Z,9Z,12Z,15Z,18Z,21Z)-tetracosahexaenoyl-CoA + 0.0005 (7Z)-octadecenoyl-CoA + 0.0005 (7Z)-tetradecenoyl-CoA + 0.0011 (7Z,10Z,13Z,16Z)-docosatetraenoyl-CoA + 0.0056 (7Z,10Z,13Z,16Z,19Z)-docosapentaenoyl-CoA + 0.0005 (8Z,11Z)-eicosadienoyl-CoA + 0.0178 (8Z,11Z,14Z,17Z)-eicosatetraenoyl-CoA + 0.0005 (9E)-octadecenoyl-CoA + 0.0005 (9E)-tetradecenoyl-CoA + 0.0005 (9Z,12Z,15Z,18Z)-tetracosatetraenoyl-CoA + 0.0005 (9Z,12Z,15Z,18Z,21Z)-tetracosapentaenoyl-CoA + 0.0005 10,13,16,19-docosatetraenoyl-CoA + 0.0005 10,13,16-docosatrienoyl-CoA + 0.0005 12,15,18,21-tetracosatetraenoyl-CoA + 0.0005 13,16,19-docosatrienoyl-CoA + 0.0005 5-tetradecenoyl-CoA + 0.0105 7-hexadecenoyl-CoA + 0.0005 9-eicosenoyl-CoA + 0.0005 9-heptadecenoyl-CoA + 0.0709 arachidonyl-CoA + 0.0271 cis-vaccenoyl-CoA + 0.0228 dihomo-gamma-linolenoyl-CoA + 0.0005 docosanoyl-CoA + 0.0005 eicosanoyl-CoA + 0.0036 gamma-linolenoyl-CoA + 0.0005 heneicosanoyl-CoA + 0.0005 heptadecanoyl-CoA + 0.0005 hexacosanoyl-CoA + 0.0005 hexacosenoyl-CoA + 0.0005 lauroyl-CoA + 0.0047 linolenoyl-CoA + 0.2479 linoleoyl-CoA + 0.0054 myristoyl-CoA + 0.0005 nonadecanoyl-CoA + 0.1143 oleoyl-CoA + 0.0005 palmitoleoyl-CoA + 0.2781 palmitoyl-CoA + 0.0005 pentadecanoyl-CoA + 0.1271 stearoyl-CoA + 0.0005 tetracosanoyl-CoA + 0.0005 tricosanoyl-CoA + 0.0005 tridecanoyl-CoA → acyl-CoA-LD-PC pool in the cytosol. HMR_0548, no gene assigned.
- 0.0005 (10Z)-heptadecenoyl-CoA + 0.0005 (11Z)-docosenoyl-CoA + 0.0005 (11Z)-eicosenoyl-CoA + 0.0005 (11Z,14Z)-eicosadienoyl-CoA + 0.0005 (11Z,14Z,17Z)-eicosatrienoyl-CoA + 0.0005 (13Z)-docosenoyl-CoA + 0.0005 (13Z)-eicosenoyl-CoA + 0.0005 (13Z)-octadecenoyl-CoA + 0.0005 (13Z,16Z)-docosadienoyl-CoA + 0.0005 (15Z)-tetracosenoyl-CoA + 0.0052 (4Z,7Z,10Z,13Z,16Z)-docosapentaenoyl-CoA + 0.0459 (4Z,7Z,10Z,13Z,16Z,19Z)-docosahexaenoyl-CoA + 0.0005 (5Z,8Z,11Z)-eicosatrienoyl-CoA + 0.0221 (5Z,8Z,11Z,14Z,17Z)-eicosapentaenoyl-CoA + 0.0005 (6Z,9Z)-octadecadienoyl-CoA + 0.0025 (6Z,9Z,12Z,15Z)-octadecatetraenoyl-CoA + 0.0005 (6Z,9Z,12Z,15Z,18Z)-tetracosapentaenoyl-CoA + 0.0005 (6Z,9Z,12Z,15Z,18Z,21Z)-tetracosahexaenoyl-CoA + 0.0005 (7Z)-octadecenoyl-CoA + 0.0005 (7Z)-tetradecenoyl-CoA + 0.0007 (7Z,10Z,13Z,16Z)-docosatetraenoyl-CoA + 0.0067 (7Z,10Z,13Z,16Z,19Z)-docosapentaenoyl-CoA + 0.0005 (8Z,11Z)-eicosadienoyl-CoA + 0.0163 (8Z,11Z,14Z,17Z)-eicosatetraenoyl-CoA + 0.0005 (9E)-octadecenoyl-CoA + 0.0005 (9E)-tetradecenoyl-CoA + 0.0005 (9Z,12Z,15Z,18Z)-tetracosatetraenoyl-CoA + 0.0005 (9Z,12Z,15Z,18Z,21Z)-tetracosapentaenoyl-CoA + 0.0005 10,13,16,19-docosatetraenoyl-CoA + 0.0005 10,13,16-docosatrienoyl-CoA + 0.0005 12,15,18,21-tetracosatetraenoyl-CoA + 0.0005 13,16,19-docosatrienoyl-CoA + 0.0005 5-tetradecenoyl-CoA + 0.0327 7-hexadecenoyl-CoA + 0.0005 9-eicosenoyl-CoA + 0.0005 9-heptadecenoyl-CoA + 0.2125 arachidonyl-CoA + 0.0285 cis-vaccenoyl-CoA + 0.0411 dihomo-gamma-linolenoyl-CoA + 0.0005 docosanoyl-CoA + 0.0005 eicosanoyl-CoA + 0.0011 gamma-linolenoyl-CoA + 0.0005 heneicosanoyl-CoA + 0.0005 heptadecanoyl-CoA + 0.0005 hexacosanoyl-CoA + 0.0005 hexacosenoyl-CoA + 0.0005 lauroyl-CoA + 0.0166 linolenoyl-CoA + 0.1312 linoleoyl-CoA + 0.0319 myristoyl-CoA + 0.0005 nonadecanoyl-CoA + 0.0619 oleoyl-CoA + 0.0005 palmitoleoyl-CoA + 0.1243 palmitoyl-CoA + 0.0005 pentadecanoyl-CoA + 0.1983 stearoyl-CoA + 0.0005 tetracosanoyl-CoA + 0.0005 tricosanoyl-CoA + 0.0005 tridecanoyl-CoA → acyl-CoA-LD-PE pool in the cytosol. HMR_0549, no gene assigned.
- 0.0005 (10Z)-heptadecenoyl-CoA + 0.0005 (11Z)-docosenoyl-CoA + 0.0005 (11Z)-eicosenoyl-CoA + 0.0005 (11Z,14Z)-eicosadienoyl-CoA + 0.0005 (11Z,14Z,17Z)-eicosatrienoyl-CoA + 0.0005 (13Z)-docosenoyl-CoA + 0.0005 (13Z)-eicosenoyl-CoA + 0.0005 (13Z)-octadecenoyl-CoA + 0.0005 (13Z,16Z)-docosadienoyl-CoA + 0.0005 (15Z)-tetracosenoyl-CoA + 0.0055 (4Z,7Z,10Z,13Z,16Z)-docosapentaenoyl-CoA + 0.0931 (4Z,7Z,10Z,13Z,16Z,19Z)-docosahexaenoyl-CoA + 0.0005 (5Z,8Z,11Z)-eicosatrienoyl-CoA + 0.0286 (5Z,8Z,11Z,14Z,17Z)-eicosapentaenoyl-CoA + 0.0005 (6Z,9Z)-octadecadienoyl-CoA + 0.0025 (6Z,9Z,12Z,15Z)-octadecatetraenoyl-CoA + 0.0005 (6Z,9Z,12Z,15Z,18Z)-tetracosapentaenoyl-CoA + 0.0005 (6Z,9Z,12Z,15Z,18Z,21Z)-tetracosahexaenoyl-CoA + 0.0005 (7Z)-octadecenoyl-CoA + 0.0005 (7Z)-tetradecenoyl-CoA + 0.0043 (7Z,10Z,13Z,16Z)-docosatetraenoyl-CoA + 0.0329 (7Z,10Z,13Z,16Z,19Z)-docosapentaenoyl-CoA + 0.0005 (8Z,11Z)-eicosadienoyl-CoA + 0.0174 (8Z,11Z,14Z,17Z)-eicosatetraenoyl-CoA + 0.0005 (9E)-octadecenoyl-CoA + 0.0005 (9E)-tetradecenoyl-CoA + 0.0005 (9Z,12Z,15Z,18Z)-tetracosatetraenoyl-CoA + 0.0005 (9Z,12Z,15Z,18Z,21Z)-tetracosapentaenoyl-CoA + 0.0005 10,13,16,19-docosatetraenoyl-CoA + 0.0005 10,13,16-docosatrienoyl-CoA + 0.0005 12,15,18,21-tetracosatetraenoyl-CoA + 0.0005 13,16,19-docosatrienoyl-CoA + 0.0005 5-tetradecenoyl-CoA + 0.0058 7-hexadecenoyl-CoA + 0.0005 9-eicosenoyl-CoA + 0.0005 9-heptadecenoyl-CoA + 0.2005 arachidonyl-CoA + 0.0131 cis-vaccenoyl-CoA + 0.0089 dihomo-gamma-linolenoyl-CoA + 0.0005 docosanoyl-CoA + 0.0005 eicosanoyl-CoA + 0.0011 gamma-linolenoyl-CoA + 0.0005 heneicosanoyl-CoA + 0.0005 heptadecanoyl-CoA + 0.0005 hexacosanoyl-CoA + 0.0005 hexacosenoyl-CoA + 0.0005 lauroyl-CoA + 0.0035 linolenoyl-CoA + 0.0177 linoleoyl-CoA + 0.0055 myristoyl-CoA + 0.0005 nonadecanoyl-CoA + 0.0323 oleoyl-CoA + 0.0005 palmitoleoyl-CoA + 0.0337 palmitoyl-CoA + 0.0005 pentadecanoyl-CoA + 0.4731 stearoyl-CoA + 0.0005 tetracosanoyl-CoA + 0.0005 tricosanoyl-CoA + 0.0005 tridecanoyl-CoA → acyl-CoA-LD-PS pool in the cytosol. HMR_0550, no gene assigned.
- 0.0005 (10Z)-heptadecenoyl-CoA + 0.0005 (11Z)-docosenoyl-CoA + 0.0005 (11Z)-eicosenoyl-CoA + 0.0005 (11Z,14Z)-eicosadienoyl-CoA + 0.0005 (11Z,14Z,17Z)-eicosatrienoyl-CoA + 0.0005 (13Z)-docosenoyl-CoA + 0.0005 (13Z)-eicosenoyl-CoA + 0.0005 (13Z)-octadecenoyl-CoA + 0.0005 (13Z,16Z)-docosadienoyl-CoA + 0.0005 (15Z)-tetracosenoyl-CoA + 0.0124 (4Z,7Z,10Z,13Z,16Z)-docosapentaenoyl-CoA + 0.0269 (4Z,7Z,10Z,13Z,16Z,19Z)-docosahexaenoyl-CoA + 0.0005 (5Z,8Z,11Z)-eicosatrienoyl-CoA + 0.0043 (5Z,8Z,11Z,14Z,17Z)-eicosapentaenoyl-CoA + 0.0005 (6Z,9Z)-octadecadienoyl-CoA + 0.0027 (6Z,9Z,12Z,15Z)-octadecatetraenoyl-CoA + 0.0005 (6Z,9Z,12Z,15Z,18Z)-tetracosapentaenoyl-CoA + 0.0005 (6Z,9Z,12Z,15Z,18Z,21Z)-tetracosahexaenoyl-CoA + 0.0005 (7Z)-octadecenoyl-CoA + 0.0005 (7Z)-tetradecenoyl-CoA + 0.0031 (7Z,10Z,13Z,16Z)-docosatetraenoyl-CoA + 0.0101 (7Z,10Z,13Z,16Z,19Z)-docosapentaenoyl-CoA + 0.0005 (8Z,11Z)-eicosadienoyl-CoA + 0.0179 (8Z,11Z,14Z,17Z)-eicosatetraenoyl-CoA + 0.0005 (9E)-octadecenoyl-CoA + 0.0005 (9E)-tetradecenoyl-CoA + 0.0005 (9Z,12Z,15Z,18Z)-tetracosatetraenoyl-CoA + 0.0005 (9Z,12Z,15Z,18Z,21Z)-tetracosapentaenoyl-CoA + 0.0005 10,13,16,19-docosatetraenoyl-CoA + 0.0005 10,13,16-docosatrienoyl-CoA + 0.0005 12,15,18,21-tetracosatetraenoyl-CoA + 0.0005 13,16,19-docosatrienoyl-CoA + 0.0005 5-tetradecenoyl-CoA + 0.0053 7-hexadecenoyl-CoA + 0.0005 9-eicosenoyl-CoA + 0.0005 9-heptadecenoyl-CoA + 0.2118 arachidonyl-CoA + 0.0266 cis-vaccenoyl-CoA + 0.0228 dihomo-gamma-linolenoyl-CoA + 0.0005 docosanoyl-CoA + 0.0005 eicosanoyl-CoA + 0.0012 gamma-linolenoyl-CoA + 0.0005 heneicosanoyl-CoA + 0.0005 heptadecanoyl-CoA + 0.0005 hexacosanoyl-CoA + 0.0005 hexacosenoyl-CoA + 0.0005 lauroyl-CoA + 0.0019 linolenoyl-CoA + 0.0678 linoleoyl-CoA + 0.0056 myristoyl-CoA + 0.0005 nonadecanoyl-CoA + 0.136 oleoyl-CoA + 0.0005 palmitoleoyl-CoA + 0.0678 palmitoyl-CoA + 0.0005 pentadecanoyl-CoA + 0.3553 stearoyl-CoA + 0.0005 tetracosanoyl-CoA + 0.0005 tricosanoyl-CoA + 0.0005 tridecanoyl-CoA → acyl-CoA-LD-PI pool in the cytosol. HMR_0551, no gene assigned.
- 0.0001 (10Z)-heptadecenoyl-CoA + 0.0001 (11Z)-docosenoyl-CoA + 0.0001 (11Z)-eicosenoyl-CoA + 0.0001 (11Z,14Z)-eicosadienoyl-CoA + 0.0001 (11Z,14Z,17Z)-eicosatrienoyl-CoA + 0.0001 (13Z)-docosenoyl-CoA + 0.0001 (13Z)-eicosenoyl-CoA + 0.0001 (13Z)-octadecenoyl-CoA + 0.0001 (13Z,16Z)-docosadienoyl-CoA + 0.0001 (15Z)-tetracosenoyl-CoA + 0.0016 (4Z,7Z,10Z,13Z,16Z)-docosapentaenoyl-CoA + 0.0081 (4Z,7Z,10Z,13Z,16Z,19Z)-docosahexaenoyl-CoA + 0.0001 (5Z,8Z,11Z)-eicosatrienoyl-CoA + 0.0003 (5Z,8Z,11Z,14Z,17Z)-eicosapentaenoyl-CoA + 0.0001 (6Z,9Z)-octadecadienoyl-CoA + 0.0025 (6Z,9Z,12Z,15Z)-octadecatetraenoyl-CoA + 0.0001 (6Z,9Z,12Z,15Z,18Z)-tetracosapentaenoyl-CoA + 0.0001 (6Z,9Z,12Z,15Z,18Z,21Z)-tetracosahexaenoyl-CoA + 0.0001 (7Z)-octadecenoyl-CoA + 0.0001 (7Z)-tetradecenoyl-CoA + 0.0032 (7Z,10Z,13Z,16Z)-docosatetraenoyl-CoA + 0.0018 (7Z,10Z,13Z,16Z,19Z)-docosapentaenoyl-CoA + 0.0001 (8Z,11Z)-eicosadienoyl-CoA + 0.0001 (8Z,11Z,14Z,17Z)-eicosatetraenoyl-CoA + 0.0001 (9E)-octadecenoyl-CoA + 0.0001 (9E)-tetradecenoyl-CoA + 0.0001 (9Z,12Z,15Z,18Z)-tetracosatetraenoyl-CoA + 0.0001 (9Z,12Z,15Z,18Z,21Z)-tetracosapentaenoyl-CoA + 0.0001 10,13,16,19-docosatetraenoyl-CoA + 0.0001 10,13,16-docosatrienoyl-CoA + 0.0001 12,15,18,21-tetracosatetraenoyl-CoA + 0.0001 13,16,19-docosatrienoyl-CoA + 0.0001 5-tetradecenoyl-CoA + 0.0229 7-hexadecenoyl-CoA + 0.0001 9-eicosenoyl-CoA + 0.0001 9-heptadecenoyl-CoA + 0.0521 arachidonyl-CoA + 0.0217 cis-vaccenoyl-CoA + 0.0023 dihomo-gamma-linolenoyl-CoA + 0.0001 docosanoyl-CoA + 0.0001 eicosanoyl-CoA + 0.003 gamma-linolenoyl-CoA + 0.0001 heneicosanoyl-CoA + 0.0001 heptadecanoyl-CoA + 0.0001 hexacosanoyl-CoA + 0.0001 hexacosenoyl-CoA + 0.0001 lauroyl-CoA + 0.0119 linolenoyl-CoA + 0.281 linoleoyl-CoA + 0.0024 myristoyl-CoA + 0.0001 nonadecanoyl-CoA + 0.4226 oleoyl-CoA + 0.0001 palmitoleoyl-CoA + 0.12 palmitoyl-CoA + 0.0001 pentadecanoyl-CoA + 0.0384 stearoyl-CoA + 0.0001 tetracosanoyl-CoA + 0.0001 tricosanoyl-CoA + 0.0001 tridecanoyl-CoA → acyl-CoA-bile-PC pool in the cytosol. HMR_0553, no gene assigned.
- 0.0005 1-acylglycerol-3P-10,13,16,19-doco + 0.0005 1-acylglycerol-3P-10,13,16-docosa + 0.0005 1-acylglycerol-3P-10-heptade + 0.0005 1-acylglycerol-3P-11,14,17-eico + 0.0005 1-acylglycerol-3P-11,14-eicosa + 0.0005 1-acylglycerol-3P-11-docose + 0.0005 1-acylglycerol-3P-11-eico + 0.0005 1-acylglycerol-3P-12,15,18,21-tetra + 0.0005 1-acylglycerol-3P-13,16,19-doco + 0.0005 1-acylglycerol-3P-13,16-docosa + 0.0005 1-acylglycerol-3P-13-docose + 0.0005 1-acylglycerol-3P-13-eicose + 0.0005 1-acylglycerol-3P-13-octade + 0.0005 1-acylglycerol-3P-15-tetra + 0.0252 1-acylglycerol-3P-4,7,10,13,16,19-doco + 0.0039 1-acylglycerol-3P-4,7,10,13,16-docosa + 0.0109 1-acylglycerol-3P-5,8,11,14,17-eico + 0.0005 1-acylglycerol-3P-5,8,11-eico + 0.0005 1-acylglycerol-3P-5-tetrade + 0.0005 1-acylglycerol-3P-6,9,12,15,18,21-tetra + 0.0005 1-acylglycerol-3P-6,9,12,15,18-tetraco + 0.0026 1-acylglycerol-3P-6,9,12,15-octa + 0.0005 1-acylglycerol-3P-6,9-octa + 0.0056 1-acylglycerol-3P-7,10,13,16,19-docosa + 0.0011 1-acylglycerol-3P-7,10,13,16-docosa + 0.0105 1-acylglycerol-3P-7-hexade + 0.0005 1-acylglycerol-3P-7-octade + 0.0005 1-acylglycerol-3P-7-tetrade + 0.0178 1-acylglycerol-3P-8,11,14,17-eico + 0.0005 1-acylglycerol-3P-8,11-eico + 0.0005 1-acylglycerol-3P-9,12,15,18,21-tetra + 0.0005 1-acylglycerol-3P-9,12,15,18-tetraco + 0.0005 1-acylglycerol-3P-9-eicose + 0.0005 1-acylglycerol-3P-9-heptade + 0.0005 1-acylglycerol-3P-9-octade + 0.0005 1-acylglycerol-3P-9-tetrade + 0.0709 1-acylglycerol-3P-arach + 0.0271 1-acylglycerol-3P-cis-vac + 0.0228 1-acylglycerol-3P-dihomo-gamma + 0.0005 1-acylglycerol-3P-docosa + 0.0005 1-acylglycerol-3P-eico + 0.0036 1-acylglycerol-3P-gamma-lin + 0.0005 1-acylglycerol-3P-heneico + 0.0005 1-acylglycerol-3P-heptade + 0.0005 1-acylglycerol-3P-hexacosa + 0.0005 1-acylglycerol-3P-hexecose + 0.0005 1-acylglycerol-3P-laur + 0.2479 1-acylglycerol-3P-lin + 0.0047 1-acylglycerol-3P-linolen + 0.0054 1-acylglycerol-3P-myrist + 0.0005 1-acylglycerol-3P-nanode + 0.1143 1-acylglycerol-3P-ol + 0.2781 1-acylglycerol-3P-palm + 0.0005 1-acylglycerol-3P-palmn + 0.0005 1-acylglycerol-3P-pentade + 0.1271 1-acylglycerol-3P-stea + 0.0005 1-acylglycerol-3P-tetraco + 0.0005 1-acylglycerol-3P-trico + 0.0005 1-acylglycerol-3P-tridec → 1-acylglycerol-3P-LD-PC pool in the cytosol. HMR_0556, no gene assigned.
- 0.0005 1-acylglycerol-3P-10,13,16,19-doco + 0.0005 1-acylglycerol-3P-10,13,16-docosa + 0.0005 1-acylglycerol-3P-10-heptade + 0.0005 1-acylglycerol-3P-11,14,17-eico + 0.0005 1-acylglycerol-3P-11,14-eicosa + 0.0005 1-acylglycerol-3P-11-docose + 0.0005 1-acylglycerol-3P-11-eico + 0.0005 1-acylglycerol-3P-12,15,18,21-tetra + 0.0005 1-acylglycerol-3P-13,16,19-doco + 0.0005 1-acylglycerol-3P-13,16-docosa + 0.0005 1-acylglycerol-3P-13-docose + 0.0005 1-acylglycerol-3P-13-eicose + 0.0005 1-acylglycerol-3P-13-octade + 0.0005 1-acylglycerol-3P-15-tetra + 0.0269 1-acylglycerol-3P-4,7,10,13,16,19-doco + 0.0124 1-acylglycerol-3P-4,7,10,13,16-docosa + 0.0043 1-acylglycerol-3P-5,8,11,14,17-eico + 0.0005 1-acylglycerol-3P-5,8,11-eico + 0.0005 1-acylglycerol-3P-5-tetrade + 0.0005 1-acylglycerol-3P-6,9,12,15,18,21-tetra + 0.0005 1-acylglycerol-3P-6,9,12,15,18-tetraco + 0.0027 1-acylglycerol-3P-6,9,12,15-octa + 0.0005 1-acylglycerol-3P-6,9-octa + 0.0101 1-acylglycerol-3P-7,10,13,16,19-docosa + 0.0031 1-acylglycerol-3P-7,10,13,16-docosa + 0.0053 1-acylglycerol-3P-7-hexade + 0.0005 1-acylglycerol-3P-7-octade + 0.0005 1-acylglycerol-3P-7-tetrade + 0.0179 1-acylglycerol-3P-8,11,14,17-eico + 0.0005 1-acylglycerol-3P-8,11-eico + 0.0005 1-acylglycerol-3P-9,12,15,18,21-tetra + 0.0005 1-acylglycerol-3P-9,12,15,18-tetraco + 0.0005 1-acylglycerol-3P-9-eicose + 0.0005 1-acylglycerol-3P-9-heptade + 0.0005 1-acylglycerol-3P-9-octade + 0.0005 1-acylglycerol-3P-9-tetrade + 0.2118 1-acylglycerol-3P-arach + 0.0266 1-acylglycerol-3P-cis-vac + 0.0228 1-acylglycerol-3P-dihomo-gamma + 0.0005 1-acylglycerol-3P-docosa + 0.0005 1-acylglycerol-3P-eico + 0.0012 1-acylglycerol-3P-gamma-lin + 0.0005 1-acylglycerol-3P-heneico + 0.0005 1-acylglycerol-3P-heptade + 0.0005 1-acylglycerol-3P-hexacosa + 0.0005 1-acylglycerol-3P-hexecose + 0.0005 1-acylglycerol-3P-laur + 0.0678 1-acylglycerol-3P-lin + 0.0019 1-acylglycerol-3P-linolen + 0.0056 1-acylglycerol-3P-myrist + 0.0005 1-acylglycerol-3P-nanode + 0.136 1-acylglycerol-3P-ol + 0.0678 1-acylglycerol-3P-palm + 0.0005 1-acylglycerol-3P-palmn + 0.0005 1-acylglycerol-3P-pentade + 0.3553 1-acylglycerol-3P-stea + 0.0005 1-acylglycerol-3P-tetraco + 0.0005 1-acylglycerol-3P-trico + 0.0005 1-acylglycerol-3P-tridec → 1-acylglycerol-3P-LD-PI pool in the cytosol. HMR_0559, no gene assigned.
- 0.002 1-acylglycerol-3P-10,13,16,19-doco + 0.002 1-acylglycerol-3P-10,13,16-docosa + 0.002 1-acylglycerol-3P-10-heptade + 0.002 1-acylglycerol-3P-11,14,17-eico + 0.002 1-acylglycerol-3P-11,14-eicosa + 0.002 1-acylglycerol-3P-11-docose + 0.002 1-acylglycerol-3P-11-eico + 0.002 1-acylglycerol-3P-12,15,18,21-tetra + 0.002 1-acylglycerol-3P-13,16,19-doco + 0.002 1-acylglycerol-3P-13,16-docosa + 0.002 1-acylglycerol-3P-13-docose + 0.002 1-acylglycerol-3P-13-eicose + 0.002 1-acylglycerol-3P-13-octade + 0.002 1-acylglycerol-3P-15-tetra + 0.003 1-acylglycerol-3P-4,7,10,13,16,19-doco + 0.002 1-acylglycerol-3P-4,7,10,13,16-docosa + 0.0068 1-acylglycerol-3P-5,8,11,14,17-eico + 0.002 1-acylglycerol-3P-5,8,11-eico + 0.002 1-acylglycerol-3P-5-tetrade + 0.002 1-acylglycerol-3P-6,9,12,15,18,21-tetra + 0.002 1-acylglycerol-3P-6,9,12,15,18-tetraco + 0.002 1-acylglycerol-3P-6,9,12,15-octa + 0.002 1-acylglycerol-3P-6,9-octa + 0.002 1-acylglycerol-3P-7,10,13,16,19-docosa + 0.002 1-acylglycerol-3P-7,10,13,16-docosa + 0.0358 1-acylglycerol-3P-7-hexade + 0.002 1-acylglycerol-3P-7-octade + 0.002 1-acylglycerol-3P-7-tetrade + 0.002 1-acylglycerol-3P-8,11,14,17-eico + 0.002 1-acylglycerol-3P-8,11-eico + 0.002 1-acylglycerol-3P-9,12,15,18,21-tetra + 0.002 1-acylglycerol-3P-9,12,15,18-tetraco + 0.002 1-acylglycerol-3P-9-eicose + 0.002 1-acylglycerol-3P-9-heptade + 0.002 1-acylglycerol-3P-9-octade + 0.002 1-acylglycerol-3P-9-tetrade + 0.0136 1-acylglycerol-3P-arach + 0.0453 1-acylglycerol-3P-cis-vac + 0.002 1-acylglycerol-3P-dihomo-gamma + 0.002 1-acylglycerol-3P-docosa + 0.002 1-acylglycerol-3P-eico + 0.002 1-acylglycerol-3P-gamma-lin + 0.002 1-acylglycerol-3P-heneico + 0.002 1-acylglycerol-3P-heptade + 0.002 1-acylglycerol-3P-hexacosa + 0.002 1-acylglycerol-3P-hexecose + 0.002 1-acylglycerol-3P-laur + 0.025 1-acylglycerol-3P-lin + 0.0075 1-acylglycerol-3P-linolen + 0.011 1-acylglycerol-3P-myrist + 0.002 1-acylglycerol-3P-nanode + 0.061 1-acylglycerol-3P-ol + 0.557 1-acylglycerol-3P-palm + 0.002 1-acylglycerol-3P-palmn + 0.002 1-acylglycerol-3P-pentade + 0.138 1-acylglycerol-3P-stea + 0.002 1-acylglycerol-3P-tetraco + 0.002 1-acylglycerol-3P-trico + 0.002 1-acylglycerol-3P-tridec → 1-acylglycerol-3P-LD-SM pool in the cytosol. HMR_0560, no gene assigned.
- 0.0001 1-acylglycerol-3P-10,13,16,19-doco + 0.0001 1-acylglycerol-3P-10,13,16-docosa + 0.0001 1-acylglycerol-3P-10-heptade + 0.0001 1-acylglycerol-3P-11,14,17-eico + 0.0001 1-acylglycerol-3P-11,14-eicosa + 0.0001 1-acylglycerol-3P-11-docose + 0.0001 1-acylglycerol-3P-11-eico + 0.0001 1-acylglycerol-3P-12,15,18,21-tetra + 0.0001 1-acylglycerol-3P-13,16,19-doco + 0.0001 1-acylglycerol-3P-13,16-docosa + 0.0001 1-acylglycerol-3P-13-docose + 0.0001 1-acylglycerol-3P-13-eicose + 0.0001 1-acylglycerol-3P-13-octade + 0.0001 1-acylglycerol-3P-15-tetra + 0.0081 1-acylglycerol-3P-4,7,10,13,16,19-doco + 0.0016 1-acylglycerol-3P-4,7,10,13,16-docosa + 0.0003 1-acylglycerol-3P-5,8,11,14,17-eico + 0.0001 1-acylglycerol-3P-5,8,11-eico + 0.0001 1-acylglycerol-3P-5-tetrade + 0.0001 1-acylglycerol-3P-6,9,12,15,18,21-tetra + 0.0001 1-acylglycerol-3P-6,9,12,15,18-tetraco + 0.0025 1-acylglycerol-3P-6,9,12,15-octa + 0.0001 1-acylglycerol-3P-6,9-octa + 0.0018 1-acylglycerol-3P-7,10,13,16,19-docosa + 0.0032 1-acylglycerol-3P-7,10,13,16-docosa + 0.0229 1-acylglycerol-3P-7-hexade + 0.0001 1-acylglycerol-3P-7-octade + 0.0001 1-acylglycerol-3P-7-tetrade + 0.0001 1-acylglycerol-3P-8,11,14,17-eico + 0.0001 1-acylglycerol-3P-8,11-eico + 0.0001 1-acylglycerol-3P-9,12,15,18,21-tetra + 0.0001 1-acylglycerol-3P-9,12,15,18-tetraco + 0.0001 1-acylglycerol-3P-9-eicose + 0.0001 1-acylglycerol-3P-9-heptade + 0.0001 1-acylglycerol-3P-9-octade + 0.0001 1-acylglycerol-3P-9-tetrade + 0.0521 1-acylglycerol-3P-arach + 0.0217 1-acylglycerol-3P-cis-vac + 0.0023 1-acylglycerol-3P-dihomo-gamma + 0.0001 1-acylglycerol-3P-docosa + 0.0001 1-acylglycerol-3P-eico + 0.003 1-acylglycerol-3P-gamma-lin + 0.0001 1-acylglycerol-3P-heneico + 0.0001 1-acylglycerol-3P-heptade + 0.0001 1-acylglycerol-3P-hexacosa + 0.0001 1-acylglycerol-3P-hexecose + 0.0001 1-acylglycerol-3P-laur + 0.281 1-acylglycerol-3P-lin + 0.0119 1-acylglycerol-3P-linolen + 0.0024 1-acylglycerol-3P-myrist + 0.0001 1-acylglycerol-3P-nanode + 0.4226 1-acylglycerol-3P-ol + 0.12 1-acylglycerol-3P-palm + 0.0001 1-acylglycerol-3P-palmn + 0.0001 1-acylglycerol-3P-pentade + 0.0384 1-acylglycerol-3P-stea + 0.0001 1-acylglycerol-3P-tetraco + 0.0001 1-acylglycerol-3P-trico + 0.0001 1-acylglycerol-3P-tridec → 1-acylglycerol-3P-bile-PC pool in the cytosol. HMR_0561, no gene assigned.
- fatty acid-LD-PE pool → 0.0005 (10Z)-heptadecenoic acid + 0.0005 (11Z,14Z)-eicosadienoic acid + 0.0005 (11Z,14Z,17Z)-eicosatrienoic acid + 0.0005 (13Z)-eicosenoic acid + 0.0005 (13Z)-octadecenoic acid + 0.0005 (13Z,16Z)-docosadienoic acid + 0.0052 (4Z,7Z,10Z,13Z,16Z)-DPA + 0.0005 (6Z,9Z)-octadecadienoic acid + 0.0005 (6Z,9Z,12Z,15Z,18Z)-TPA + 0.0005 (6Z,9Z,12Z,15Z,18Z,21Z)-THA + 0.0005 (7Z)-octadecenoic acid + 0.0005 (7Z)-tetradecenoic acid + 0.0005 (9E)-tetradecenoic acid + 0.0005 (9Z,12Z,15Z,18Z)-TTA + 0.0005 (9Z,12Z,15Z,18Z,21Z)-TPA + 0.0005 10,13,16,19-docosatetraenoic acid + 0.0005 10,13,16-docosatriynoic acid + 0.0005 12,15,18,21-tetracosatetraenoic acid + 0.0005 13,16,19-docosatrienoic acid + 0.0005 7-palmitoleic acid + 0.0005 8,11-eicosadienoic acid + 0.0005 9-eicosenoic acid + 0.0005 9-heptadecylenic acid + 0.0007 adrenic acid + 0.2125 arachidonate + 0.0005 behenic acid + 0.0005 cerotic acid + 0.0005 cis-cetoleic acid + 0.0005 cis-erucic acid + 0.0005 cis-gondoic acid + 0.0285 cis-vaccenic acid + 0.0459 DHA + 0.0411 dihomo-gamma-linolenate + 0.0067 DPA + 0.0005 eicosanoate + 0.0005 elaidate + 0.0221 EPA + 0.0011 gamma-linolenate + 0.0005 henicosanoic acid + 0.0005 lauric acid + 0.0005 lignocerate + 0.1312 linoleate + 0.0166 linolenate + 0.0005 margaric acid + 0.0005 mead acid + 0.0319 myristic acid + 0.0005 nervonic acid + 0.0005 nonadecylic acid + 0.0619 oleate + 0.0163 omega-3-arachidonic acid + 0.1243 palmitate + 0.0327 palmitolate + 0.0005 pentadecylic acid + 0.0005 physeteric acid + 0.1983 stearate + 0.0025 stearidonic acid + 0.0005 tricosanoic acid + 0.0005 tridecylic acid + 0.0005 ximenic acid in the cytosol. HMR_0689, no gene assigned.
- HDL remnant → 2 apoA1 + 20 cholesterol + 160 cholesterol-ester pool + 90 PC-LD pool + 25 PE-LD pool + 30 PS-LD pool + 75 SM pool in the lysosome. HMR_5233, no gene assigned.
- LDL remnant → 25 2-lysolecithin pool + apoB100 + 110 CDP-diacylglycerol-LD-PI pool + 680 cholesterol + 1515 cholesterol-ester pool + 425 PC-LD pool + 30 PE-LD pool + 160 SM pool in the lysosome. HMR_5238, no gene assigned.
- chylomicron remnant [lysosome] → 2-lysolecithin pool [lysosome] + apoB48 [lysosome] + apoE [lysosome] + 2 cholesterol [lysosome] + 3 cholesterol-ester pool [lysosome] + PC-LD pool [lysosome] + PE-LD pool [lysosome] + PI pool [lysosome] + PS-LD pool [lysosome] + SM pool [cytosol] + 90 TAG-LD pool [lysosome]. HMR_5247, no gene assigned.
- 0.19 1,2-diacylglycerol-LD-TAG pool + 0.0014 1-acyl-PE pool + 0.0024 1-radyl-2-acyl-sn-glycero-3-phosphocholine + 0.0006 2-lysolecithin pool + 0.005 cholesterol + 0.34 cholesterol-ester pool + 0.005 fatty acid-LD-TG1 pool + 0.0008 O-1-alk-1-enyl-2-acyl-sn-glycero-3-phosphoethanolamine + 0.0092 PC-LD pool + 0.0034 PE-LD pool + 0.0016 PI pool + 0.0002 PS-LD pool + 0.0004 SM pool + 0.44 TAG-LD pool → lipid droplet in the cytosol. HMR_0031, encoded by PLIN3 or FITM1 or PLIN2 or BSCL2 or FITM2.
- lipid droplet → pmet_HMR_0032 in the cytosol. (arm), encoded by PRKACA or PRKACB or FABP4 or PPP1CA or PPP1CC or PPP1CB.
- 0.00050186 prot_P17612 [extracellular] + pmet_HMR_0032 [cytosol] → 0.19 1,2-diacylglycerol-LD-TAG pool [cytosol] + 0.0014 1-acyl-PE pool [cytosol] + 0.0024 1-radyl-2-acyl-sn-glycero-3-phosphocholine [cytosol] + 0.0006 2-lysolecithin pool [cytosol] + 0.005 cholesterol [cytosol] + 0.34 cholesterol-ester pool [cytosol] + 0.005 fatty acid-LD-TG1 pool [cytosol] + 0.0008 O-1-alk-1-enyl-2-acyl-sn-glycero-3-phosphoethanolamine [cytosol] + 0.0092 PC-LD pool [cytosol] + 0.0034 PE-LD pool [cytosol] + 0.0016 PI pool [cytosol] + 0.0002 PS-LD pool [cytosol] + 0.0004 SM pool [cytosol] + 0.44 TAG-LD pool [cytosol]. (No1), encoded by PRKACA.
- fatty acid-LD-TG1 pool → 0.0001 (10Z)-heptadecenoic acid + 0.0001 (11Z,14Z)-eicosadienoic acid + 0.0001 (11Z,14Z,17Z)-eicosatrienoic acid + 0.0001 (13Z)-eicosenoic acid + 0.0001 (13Z)-octadecenoic acid + 0.0001 (13Z,16Z)-docosadienoic acid + 0.0001 (4Z,7Z,10Z,13Z,16Z)-DPA + 0.0001 (6Z,9Z)-octadecadienoic acid + 0.0001 (6Z,9Z,12Z,15Z,18Z)-TPA + 0.0001 (6Z,9Z,12Z,15Z,18Z,21Z)-THA + 0.0001 (7Z)-octadecenoic acid + 0.0001 (7Z)-tetradecenoic acid + 0.0001 (9E)-tetradecenoic acid + 0.0001 (9Z,12Z,15Z,18Z)-TTA + 0.0001 (9Z,12Z,15Z,18Z,21Z)-TPA + 0.0001 10,13,16,19-docosatetraenoic acid + 0.0001 10,13,16-docosatriynoic acid + 0.0001 12,15,18,21-tetracosatetraenoic acid + 0.0001 13,16,19-docosatrienoic acid + 0.0001 7-palmitoleic acid + 0.0001 8,11-eicosadienoic acid + 0.0001 9-eicosenoic acid + 0.0001 9-heptadecylenic acid + 0.0001 adrenic acid + 0.0024 arachidonate + 0.0001 behenic acid + 0.0001 cerotic acid + 0.0001 cis-cetoleic acid + 0.0001 cis-erucic acid + 0.0001 cis-gondoic acid + 0.0208 cis-vaccenic acid + 0.0005 DHA + 0.0013 dihomo-gamma-linolenate + 0.0017 DPA + 0.0001 eicosanoate + 0.0001 elaidate + 0.0013 EPA + 0.0048 gamma-linolenate + 0.0001 henicosanoic acid + 0.0001 lauric acid + 0.0001 lignocerate + 0.0741 linoleate + 0.0037 linolenate + 0.0001 margaric acid + 0.0001 mead acid + 0.0096 myristic acid + 0.0001 nervonic acid + 0.0001 nonadecylic acid + 0.122 oleate + 0.0001 omega-3-arachidonic acid + 0.64 palmitate + 0.0286 palmitolate + 0.0001 pentadecylic acid + 0.0001 physeteric acid + 0.082 stearate + 0.0028 stearidonic acid + 0.0001 tricosanoic acid + 0.0001 tridecylic acid + 0.0001 ximenic acid in the cytosol. HMR_0685, no gene assigned.
- 0.00050186 prot_P22694 [extracellular] + pmet_HMR_0032 [cytosol] → 0.19 1,2-diacylglycerol-LD-TAG pool [cytosol] + 0.0014 1-acyl-PE pool [cytosol] + 0.0024 1-radyl-2-acyl-sn-glycero-3-phosphocholine [cytosol] + 0.0006 2-lysolecithin pool [cytosol] + 0.005 cholesterol [cytosol] + 0.34 cholesterol-ester pool [cytosol] + 0.005 fatty acid-LD-TG1 pool [cytosol] + 0.0008 O-1-alk-1-enyl-2-acyl-sn-glycero-3-phosphoethanolamine [cytosol] + 0.0092 PC-LD pool [cytosol] + 0.0034 PE-LD pool [cytosol] + 0.0016 PI pool [cytosol] + 0.0002 PS-LD pool [cytosol] + 0.0004 SM pool [cytosol] + 0.44 TAG-LD pool [cytosol]. (No2), encoded by PRKACB.
- pmet_HMR_0032 [cytosol] + 1.634e-06 prot_P15090 [extracellular] → 0.19 1,2-diacylglycerol-LD-TAG pool [cytosol] + 0.0014 1-acyl-PE pool [cytosol] + 0.0024 1-radyl-2-acyl-sn-glycero-3-phosphocholine [cytosol] + 0.0006 2-lysolecithin pool [cytosol] + 0.005 cholesterol [cytosol] + 0.34 cholesterol-ester pool [cytosol] + 0.005 fatty acid-LD-TG1 pool [cytosol] + 0.0008 O-1-alk-1-enyl-2-acyl-sn-glycero-3-phosphoethanolamine [cytosol] + 0.0092 PC-LD pool [cytosol] + 0.0034 PE-LD pool [cytosol] + 0.0016 PI pool [cytosol] + 0.0002 PS-LD pool [cytosol] + 0.0004 SM pool [cytosol] + 0.44 TAG-LD pool [cytosol]. (No3), encoded by FABP4.
- 1.634e-06 prot_P62136 [extracellular] + pmet_HMR_0032 [cytosol] → 0.19 1,2-diacylglycerol-LD-TAG pool [cytosol] + 0.0014 1-acyl-PE pool [cytosol] + 0.0024 1-radyl-2-acyl-sn-glycero-3-phosphocholine [cytosol] + 0.0006 2-lysolecithin pool [cytosol] + 0.005 cholesterol [cytosol] + 0.34 cholesterol-ester pool [cytosol] + 0.005 fatty acid-LD-TG1 pool [cytosol] + 0.0008 O-1-alk-1-enyl-2-acyl-sn-glycero-3-phosphoethanolamine [cytosol] + 0.0092 PC-LD pool [cytosol] + 0.0034 PE-LD pool [cytosol] + 0.0016 PI pool [cytosol] + 0.0002 PS-LD pool [cytosol] + 0.0004 SM pool [cytosol] + 0.44 TAG-LD pool [cytosol]. (No4), encoded by PPP1CA.
- 1.634e-06 prot_P36873 [extracellular] + pmet_HMR_0032 [cytosol] → 0.19 1,2-diacylglycerol-LD-TAG pool [cytosol] + 0.0014 1-acyl-PE pool [cytosol] + 0.0024 1-radyl-2-acyl-sn-glycero-3-phosphocholine [cytosol] + 0.0006 2-lysolecithin pool [cytosol] + 0.005 cholesterol [cytosol] + 0.34 cholesterol-ester pool [cytosol] + 0.005 fatty acid-LD-TG1 pool [cytosol] + 0.0008 O-1-alk-1-enyl-2-acyl-sn-glycero-3-phosphoethanolamine [cytosol] + 0.0092 PC-LD pool [cytosol] + 0.0034 PE-LD pool [cytosol] + 0.0016 PI pool [cytosol] + 0.0002 PS-LD pool [cytosol] + 0.0004 SM pool [cytosol] + 0.44 TAG-LD pool [cytosol]. (No5), encoded by PPP1CC.
- 1.634e-06 prot_P62140 [extracellular] + pmet_HMR_0032 [cytosol] → 0.19 1,2-diacylglycerol-LD-TAG pool [cytosol] + 0.0014 1-acyl-PE pool [cytosol] + 0.0024 1-radyl-2-acyl-sn-glycero-3-phosphocholine [cytosol] + 0.0006 2-lysolecithin pool [cytosol] + 0.005 cholesterol [cytosol] + 0.34 cholesterol-ester pool [cytosol] + 0.005 fatty acid-LD-TG1 pool [cytosol] + 0.0008 O-1-alk-1-enyl-2-acyl-sn-glycero-3-phosphoethanolamine [cytosol] + 0.0092 PC-LD pool [cytosol] + 0.0034 PE-LD pool [cytosol] + 0.0016 PI pool [cytosol] + 0.0002 PS-LD pool [cytosol] + 0.0004 SM pool [cytosol] + 0.44 TAG-LD pool [cytosol]. (No6), encoded by PPP1CB.
- fatty acid-LD-TG2 pool → 0.0001 (10Z)-heptadecenoic acid + 0.0001 (11Z,14Z)-eicosadienoic acid + 0.0001 (11Z,14Z,17Z)-eicosatrienoic acid + 0.0001 (13Z)-eicosenoic acid + 0.0001 (13Z)-octadecenoic acid + 0.0001 (13Z,16Z)-docosadienoic acid + 0.0016 (4Z,7Z,10Z,13Z,16Z)-DPA + 0.0001 (6Z,9Z)-octadecadienoic acid + 0.0001 (6Z,9Z,12Z,15Z,18Z)-TPA + 0.0001 (6Z,9Z,12Z,15Z,18Z,21Z)-THA + 0.0001 (7Z)-octadecenoic acid + 0.0001 (7Z)-tetradecenoic acid + 0.0001 (9E)-tetradecenoic acid + 0.0001 (9Z,12Z,15Z,18Z)-TTA + 0.0001 (9Z,12Z,15Z,18Z,21Z)-TPA + 0.0001 10,13,16,19-docosatetraenoic acid + 0.0001 10,13,16-docosatriynoic acid + 0.0001 12,15,18,21-tetracosatetraenoic acid + 0.0001 13,16,19-docosatrienoic acid + 0.0001 7-palmitoleic acid + 0.0001 8,11-eicosadienoic acid + 0.0001 9-eicosenoic acid + 0.0001 9-heptadecylenic acid + 0.0032 adrenic acid + 0.0521 arachidonate + 0.0001 behenic acid + 0.0001 cerotic acid + 0.0001 cis-cetoleic acid + 0.0001 cis-erucic acid + 0.0001 cis-gondoic acid + 0.0217 cis-vaccenic acid + 0.0081 DHA + 0.0023 dihomo-gamma-linolenate + 0.0018 DPA + 0.0001 eicosanoate + 0.0001 elaidate + 0.0003 EPA + 0.003 gamma-linolenate + 0.0001 henicosanoic acid + 0.0001 lauric acid + 0.0001 lignocerate + 0.281 linoleate + 0.0119 linolenate + 0.0001 margaric acid + 0.0001 mead acid + 0.0024 myristic acid + 0.0001 nervonic acid + 0.0001 nonadecylic acid + 0.4226 oleate + 0.0001 omega-3-arachidonic acid + 0.12 palmitate + 0.0229 palmitolate + 0.0001 pentadecylic acid + 0.0001 physeteric acid + 0.0384 stearate + 0.0025 stearidonic acid + 0.0001 tricosanoic acid + 0.0001 tridecylic acid + 0.0001 ximenic acid in the cytosol. HMR_0686, no gene assigned.
- 1-acylglycerol-VLDL pool + H2O → pmet_HMR_0010 in the cytosol. (arm), encoded by ABHD12 or ABHD6.
- 0.00024582 prot_Q8N2K0 [extracellular] + pmet_HMR_0010 [cytosol] → fatty acid-LD-TG1 pool [cytosol] + glycerol [cytosol]. (No1), encoded by ABHD12.
- 0.00024582 prot_Q9BV23 [extracellular] + pmet_HMR_0010 [cytosol] → fatty acid-LD-TG1 pool [cytosol] + glycerol [cytosol]. (No2), encoded by ABHD6.
- LDL + 5.7636e-07 prot_P06858 → 680 cholesterol + 1515 cholesterol-ester pool + LDL remnant in the extracellular. (No1), encoded by LPL.